One subsystem of blankName (saracardoso/Metabolic_Models), a genome-scale metabolic model of Homo sapiens: 169 reactions and 205 genes.

- H+ + leukotriene C4 -> 5-L-gamma-glutamyl + LTD4 in the extracellular. MAR01084 (EC 2.3.2.2), encoded by GGT5 or GGT1 or GGTLC2 or GGT7 or GGT2P or GGTLC1 or GGT6. PMID 6122208. Closed in the default model.
- H2O + LTD4 -> glycine + leukotriene E4 in the extracellular. MAR01085 (EC 3.4.13.19), encoded by DPEP1 or DPEP3 or DPEP2. PMID 3563417, 6293969. Closed in the default model.
- CoA + H+ + N-acetyl-LTE4 <-> acetyl-CoA + leukotriene E4 in the cytosol. MAR01088 (EC 2.3.1.-), encoded by ZDHHC6 or HHAT or LPCAT2 or NAT14 or SH3GLB1 or ZDHHC8 or PNPLA3 or NAA10 or PORCN or ZDHHC15 or PLA2G15 or ZDHHC2 or YKT6 or NAT9 or NAA40 or LPCAT3 or NAA50 or NAA60 or LPGAT1 or MBOAT7 or PLAAT2 or NAT10 or ZDHHC4 or ESCO1 or MBOAT2 or NAT8 or LIPT1 or LPCAT1 or ZDHHC7 or ZDHHC5 or ZDHHC1 or ZDHHC12 or ZDHHC3 or ZDHHC19 or NAT16 or ZDHHC16 or ESCO2 or MBOAT1 or LCLAT1 or NAA20 or ZDHHC24 or ZDHHC14 or ZDHHC21 or LPCAT4 or ZDHHC13 or ZDHHC22 or MBOAT4 or ZDHHC20 or DGAT2L6 or ZDHHC23 or SATL1 or ZDHHC17 or ZDHHC9 or ZDHHC11 or GLYATL3 or ZDHHC18 or ZDHHC11B or NAA80. PMID 9870464, 9755286, 10833489, 9526099.
- H+ + leukotriene E4 -> 11-trans-LTE4 in the cytosol. MAR01087, no gene assigned.
- CoA + H+ + N-acetyl-LTE4 <-> acetyl-CoA + leukotriene E4 in the nucleus. MAR01091 (EC 2.3.1.-), encoded by ZDHHC6 or HHAT or LPCAT2 or NAT14 or SH3GLB1 or ZDHHC8 or PNPLA3 or NAA10 or PORCN or ZDHHC15 or PLA2G15 or ZDHHC2 or YKT6 or NAT9 or NAA40 or LPCAT3 or NAA50 or NAA60 or LPGAT1 or MBOAT7 or PLAAT2 or NAT10 or ZDHHC4 or ESCO1 or MBOAT2 or NAT8 or LIPT1 or LPCAT1 or ZDHHC7 or ZDHHC5 or ZDHHC1 or ZDHHC12 or ZDHHC3 or ZDHHC19 or NAT16 or ZDHHC16 or ESCO2 or MBOAT1 or LCLAT1 or NAA20 or ZDHHC24 or ZDHHC14 or ZDHHC21 or LPCAT4 or ZDHHC13 or ZDHHC22 or MBOAT4 or ZDHHC20 or DGAT2L6 or ZDHHC23 or SATL1 or ZDHHC17 or ZDHHC9 or ZDHHC11 or GLYATL3 or ZDHHC18 or ZDHHC11B or NAA80. PMID 9870464, 9755286, 10833489, 9526099.
- 5,6-epoxytetraene + H2O + NADP+ <-> H+ + leukotriene A4 + NADPH + O2 in the cytosol. MAR01093 (EC 1.13.11.31, 1.13.11.34), encoded by ALOX5 or ALOX12. PMID 10224163, 9870464, 11323741.
- H2O + leukotriene A4 -> leukotriene B4 in the cytosol. MAR01080 (EC 3.3.2.6, 3.4.11.6), encoded by LTA4H or RNPEP. PMID 6490615, 2995393.
- leukotriene B4 + NAD+ -> 12-keto-LTB4 + H+ + NADH in the cytosol. MAR01100 (EC 1.1.1.184), encoded by DHRS4 or CBR1 or CBR3. PMID 9862787, 11368003, 9799565.
- 12-keto-LTB4 + H+ + NADPH + O2 -> 12-oxo-20-hydroxy-LTB4 + H2O + NADP+ in the cytosol. MAR01107 (EC 1.14.13.30), encoded by CYP4F11 or CYP4F22 or CYP4F2 or CYP4F8 or CYP4F3. PMID 9799565, 9862787, 11368003.
- 12-oxo-20-hydroxy-LTB4 + H+ + NADPH + O2 -> 12-oxo-20-dihydroxy-LTB4 + H2O + NADP+ in the cytosol. MAR01109 (EC 1.14.13.30), encoded by CYP4F11 or CYP4F22 or CYP4F2 or CYP4F8 or CYP4F3. PMID 9799565, 9862787, 11368003.
- 12-oxo-20-dihydroxy-LTB4 + H+ + NADPH + O2 -> 12-oxo-20-trihydroxy-LTB4 + H2O + NADP+ in the cytosol. MAR01111 (EC 1.14.13.30), encoded by CYP4F11 or CYP4F22 or CYP4F2 or CYP4F8 or CYP4F3. PMID 9799565, 9862787, 11368003.
- 12-oxo-20-carboxy-LTB4 + H+ + H2O <-> 12-oxo-20-trihydroxy-LTB4 in the cytosol. MAR01114, no gene assigned. PMID 9799565, 9862787, 11368003.
- 12,20-dioxo-LTB4 + H2O <-> 12-oxo-20-dihydroxy-LTB4 in the cytosol. MAR01113, no gene assigned. PMID 9799565, 9862787, 11368003.
- 12-keto-LTB4 + GSH <-> 12-oxo-c-LTB3 in the cytosol. MAR01119 (EC 2.5.1.18), encoded by MGST1 or GSTO2 or GSTP1 or MGST2 or GSTT2 or GSTZ1 or GSTT2B or GSTM1 or GSTM5 or GSTM3 or MGST3 or PTGES or GSTO1 or HPGDS or GSTM4 or GSTA4 or GSTA3 or GSTA5 or GSTK1 or GSTM2 or GSTA1 or GSTA2. PMID 8244977.
- 10,11-dihydro-12R-hydroxy-LTC4 + NADP+ <-> 12-oxo-c-LTB3 + H+ + NADPH in the cytosol. MAR01123 (EC 1.1.1.184), encoded by DHRS4 or CBR1 or CBR3. PMID 8244977.
- 12-keto-LTB4 + H+ + NADH -> 10,11-dihydro-12-oxo-LTB4 + NAD+ in the cytosol. MAR01228 (EC 1.3.1.-), encoded by PTGR1 or HSD17B12 or TECRL. PMID 9862787, 8244977. Closed in the default model.
- 10,11-dihydro-12-oxo-LTB4 + H+ + NADPH -> 10,11-dihydro-LTB4 + NADP+ in the cytosol. MAR01231 (EC 1.1.1.184), encoded by DHRS4 or CBR1 or CBR3. PMID 9862787, 8244977.
- 10,11-dihydro-LTB4 + H+ + NADPH + O2 -> 20-OH-10,11-dihydro-LTB4 + H2O + NADP+ in the cytosol. MAR01234 (EC 1.14.13.30), encoded by CYP4F11 or CYP4F22 or CYP4F2 or CYP4F8 or CYP4F3. PMID 9862787, 8244977.
- 20-OH-10,11-dihydro-LTB4 + H+ + NADPH + O2 -> 10,11-dihydro-20-dihydroxy-LTB4 + H2O + NADP+ in the cytosol. MAR01236 (EC 1.14.13.30), encoded by CYP4F11 or CYP4F22 or CYP4F2 or CYP4F8 or CYP4F3. PMID 9862787, 8244977.
- 10,11-dihydro-20-dihydroxy-LTB4 + H+ + NADPH + O2 -> 10,11-dihydro-20-trihydroxy-LTB4 + H2O + NADP+ in the cytosol. MAR01238 (EC 1.14.13.30), encoded by CYP4F11 or CYP4F22 or CYP4F2 or CYP4F8 or CYP4F3. PMID 9862787, 8244977.
- 10,11-dihydro-20-trihydroxy-LTB4 <-> 20-COOH-10,11-dihydro-LTB4 + H+ + H2O in the cytosol. MAR01241, no gene assigned.
- 20-COOH-10,11-dihydro-LTB4 + NADP+ -> 20-COOH-LTB4 + H+ + NADPH in the cytosol. MAR01244 (EC 1.1.1.184), encoded by DHRS4 or CBR1 or CBR3. PMID 9862787, 8847485.
- 20-COOH-LTB4 + 2 H+ + NADH <-> 20-oxo-LTB4 + H2O + NAD+ in the cytosol. MAR01132 (EC 1.2.1.3), encoded by ALDH3A2 or ALDH2 or ALDH1B1 or ALDH9A1 or ALDH7A1. PMID 9799565, 9862787, 11368003.
- 20-OH-LTB4 + NAD+ <-> 20-oxo-LTB4 + H+ + NADH in the cytosol. MAR01129 (EC 1.1.1.1), encoded by ADHFE1 or ADH6 or ADH1A or ADH7 or ADH1B or ADH5 or ADH4 or ADH1C. PMID 9862787, 11368003, 9799565.
- 20-COOH-LTB4 + ATP + CoA -> 20-CoA-20-oxo-LTB4 + AMP + PPi in the cytosol. MAR01248 (EC 6.2.1.3), encoded by ACSL4 or ACSBG1 or ACSL3 or ACSBG2 or SLC27A2 or ACSL1 or ACSL6 or ACSL5 or MEIKIN. PMID 9784915. Closed in the default model.
- 10,11-dihydro-LTB4-CoA + AMP + PPi <-> 10,11-dihydro-LTB4 + ATP + CoA in the cytosol. MAR01263 (EC 6.2.1.3), encoded by ACSL4 or ACSBG1 or ACSL3 or ACSBG2 or SLC27A2 or ACSL1 or ACSL6 or ACSL5 or MEIKIN. PMID 9784915.
- 10,11-dihydro-12-epi-LTB4 + NADP+ <-> 10,11-dihydro-12-oxo-LTB4 + H+ + NADPH in the cytosol. MAR01280 (EC 1.1.1.184), encoded by DHRS4 or CBR1 or CBR3.
- H+ + leukotriene B4 + NADPH + O2 -> 20-OH-LTB4 + H2O + NADP+ in the cytosol. MAR01126 (EC 1.14.13.30), encoded by CYP4F11 or CYP4F22 or CYP4F2 or CYP4F8 or CYP4F3.
- 20-OH-LTB4 + H+ + NADPH + O2 -> 20-dihydroxy-LTB4 + H2O + NADP+ in the cytosol. MAR01137 (EC 1.14.13.30), encoded by CYP4F11 or CYP4F22 or CYP4F2 or CYP4F8 or CYP4F3. PMID 9799565, 9862787, 11368003.
- 20-dihydroxy-LTB4 + H+ + NADPH + O2 -> 20-trihydroxy-LTB4 + H2O + NADP+ in the cytosol. MAR01139 (EC 1.14.13.30), encoded by CYP4F11 or CYP4F22 or CYP4F2 or CYP4F8 or CYP4F3. PMID 9799565, 9862787, 11368003.
- GSH + leukotriene A4 -> leukotriene C4 in the cytosol. MAR01081 (EC 4.4.1.20), encoded by LTC4S. PMID 8052639, 7937884.
- H2O + leukotriene C4 -> glutamate + LTD4 in the cytosol. MAR04796 (EC 2.3.2.2), encoded by GGT5 or GGT1 or GGTLC2 or GGT7 or GGT2P or GGT6 or GGTLC3. PMID 1968061. Closed in the default model.
- H2O + leukotriene A4 -> 12-epi-LTB4 in the cytosol. MAR01092, no gene assigned.
- H+ + leukotriene A4 + NADPH + O2 -> 5,6-epoxytetraene + H2O + NADP+ in the nucleus. MAR01096 (EC 1.13.11.31, 1.13.11.34), encoded by ALOX5 or ALOX12. PMID 10224163, 9870464, 11323741.
- 13,14-dihydro-15-oxo-lipoxin A4 + NADP+ <-> 15-oxo-lipoxin A4 + H+ + NADPH in the cytosol. MAR01098 (EC 1.1.1.-), encoded by HSD17B14 or HSD3B7 or DHRS2 or HTATIP2 or RDH10 or MDH1B or RDH12 or CBR4 or CTBP1 or RDH13 or BDH2 or HSD11B1L or SDR9C7 or SDR16C5 or HSD11B2 or SDR42E2 or SDR42E1 or WWOX or AKR1C1 or ADH5 or AKR1B10 or HSD17B11 or AKR1C4 or HSD17B8 or AKR1B15 or RDH14. PMID 10837478.
- 15-oxo-lipoxin A4 + H+ + NADH <-> lipoxin A4 + NAD+ in the cytosol. MAR01097 (EC 1.1.1.141), encoded by HPGD.
- 13,14-dihydro-15-oxo-lipoxin A4 + H+ + NADPH <-> 13,14-dihydro-lipoxin A4 + NADP+ in the cytosol. MAR01099 (EC 1.1.1.141), encoded by HPGD.
- leukotriene B4 + NAD+ -> 12-keto-LTB4 + H+ + NADH in the mitochondria. MAR01101 (EC 1.1.1.184), encoded by DHRS4 or CBR1 or CBR3. PMID 9862787, 11368003, 9799565.
- 12-keto-LTB4 + GSH <-> 12-oxo-c-LTB3 in the mitochondria. MAR01120 (EC 2.5.1.18), encoded by MGST1 or GSTO2 or GSTP1 or MGST2 or GSTT2 or GSTZ1 or GSTT2B or GSTM1 or GSTM5 or GSTM3 or MGST3 or PTGES or GSTO1 or HPGDS or GSTM4 or GSTA4 or GSTA3 or GSTA5 or GSTK1 or GSTM2 or GSTA1 or GSTA2. PMID 8244977.
- 10,11-dihydro-12R-hydroxy-LTC4 + NADP+ <-> 12-oxo-c-LTB3 + H+ + NADPH in the mitochondria. MAR01124 (EC 1.1.1.184), encoded by DHRS4 or CBR1 or CBR3. PMID 8244977.
- 12-keto-LTB4 + H+ + NADH -> 10,11-dihydro-12-oxo-LTB4 + NAD+ in the mitochondria. MAR01229 (EC 1.3.1.-), encoded by PTGR1 or HSD17B12 or TECRL. PMID 9862787, 8244977. Closed in the default model.
- 10,11-dihydro-12-oxo-LTB4 + H+ + NADPH -> 10,11-dihydro-LTB4 + NADP+ in the mitochondria. MAR01232 (EC 1.1.1.184), encoded by DHRS4 or CBR1 or CBR3. PMID 9862787, 8244977.
- 10,11-dihydro-LTB4-CoA + AMP + PPi <-> 10,11-dihydro-LTB4 + ATP + CoA in the mitochondria. MAR01264 (EC 6.2.1.3), encoded by ACSL4 or ACSBG1 or ACSL3 or ACSBG2 or SLC27A2 or ACSL1 or ACSL6 or ACSL5 or MEIKIN. PMID 9784915.
- 10,11-dihydro-12-epi-LTB4 + NADP+ <-> 10,11-dihydro-12-oxo-LTB4 + H+ + NADPH in the mitochondria. MAR01281 (EC 1.1.1.184), encoded by DHRS4 or CBR1 or CBR3.
- leukotriene B4 + NADP+ -> 12-keto-LTB4 + H+ + NADPH in the mitochondria. MAR01102 (EC 1.1.1.184), encoded by DHRS4 or CBR1 or CBR3. PMID 7929234, 1326548.
- leukotriene B4 + NAD+ -> 12-keto-LTB4 + H+ + NADH in the endoplasmic reticulum. MAR01103 (EC 1.1.1.184), encoded by DHRS4 or CBR1 or CBR3. PMID 9862787, 11368003, 9799565.
- 12-keto-LTB4 + H+ + NADPH + O2 -> 12-oxo-20-hydroxy-LTB4 + H2O + NADP+ in the endoplasmic reticulum. MAR01108 (EC 1.14.13.30), encoded by CYP4F11 or CYP4F22 or CYP4F2 or CYP4F8 or CYP4F3. PMID 9799565, 9862787, 11368003.
- 12-oxo-20-hydroxy-LTB4 + H+ + NADPH + O2 -> 12-oxo-20-dihydroxy-LTB4 + H2O + NADP+ in the endoplasmic reticulum. MAR01110 (EC 1.14.13.30), encoded by CYP4F11 or CYP4F22 or CYP4F2 or CYP4F8 or CYP4F3. PMID 9799565, 9862787, 11368003.
- 12-oxo-20-dihydroxy-LTB4 + H+ + NADPH + O2 -> 12-oxo-20-trihydroxy-LTB4 + H2O + NADP+ in the endoplasmic reticulum. MAR01112 (EC 1.14.13.30), encoded by CYP4F11 or CYP4F22 or CYP4F2 or CYP4F8 or CYP4F3. PMID 9799565, 9862787, 11368003.
- 12-oxo-20-carboxy-LTB4 + H+ + H2O <-> 12-oxo-20-trihydroxy-LTB4 in the endoplasmic reticulum. MAR01115, no gene assigned. PMID 9799565, 9862787, 11368003.
- 12-keto-LTB4 + GSH <-> 12-oxo-c-LTB3 in the endoplasmic reticulum. MAR01121 (EC 2.5.1.18), encoded by MGST1 or GSTO2 or GSTP1 or MGST2 or GSTT2 or GSTZ1 or GSTT2B or GSTM1 or GSTM5 or GSTM3 or MGST3 or PTGES or GSTO1 or HPGDS or GSTM4 or GSTA4 or GSTA3 or GSTA5 or GSTK1 or GSTM2 or GSTA1 or GSTA2. PMID 8244977.
- leukotriene B4 + NADP+ -> 12-keto-LTB4 + H+ + NADPH in the peroxisome. MAR01105 (EC 1.1.1.184), encoded by DHRS4 or CBR1 or CBR3. PMID 7929234, 1326548.
- 12-keto-LTB4 + GSH <-> 12-oxo-c-LTB3 in the peroxisome. MAR01122 (EC 2.5.1.18), encoded by MGST1 or GSTO2 or GSTP1 or MGST2 or GSTT2 or GSTZ1 or GSTT2B or GSTM1 or GSTM5 or GSTM3 or MGST3 or PTGES or GSTO1 or HPGDS or GSTM4 or GSTA4 or GSTA3 or GSTA5 or GSTK1 or GSTM2 or GSTA1 or GSTA2. PMID 8244977.
- 10,11-dihydro-12R-hydroxy-LTC4 + NADP+ <-> 12-oxo-c-LTB3 + H+ + NADPH in the peroxisome. MAR01125 (EC 1.1.1.184), encoded by DHRS4 or CBR1 or CBR3. PMID 8244977.
- 12-keto-LTB4 + H+ + NADH -> 10,11-dihydro-12-oxo-LTB4 + NAD+ in the peroxisome. MAR01230 (EC 1.3.1.-), encoded by PTGR1 or HSD17B12 or TECRL. PMID 9862787, 8244977.
- 10,11-dihydro-12-oxo-LTB4 + H+ + NADPH -> 10,11-dihydro-LTB4 + NADP+ in the peroxisome. MAR01233 (EC 1.1.1.184), encoded by DHRS4 or CBR1 or CBR3. PMID 9862787, 8244977.
- 10,11-dihydro-LTB4-CoA + AMP + PPi <-> 10,11-dihydro-LTB4 + ATP + CoA in the peroxisome. MAR01266 (EC 6.2.1.3), encoded by ACSL4 or ACSBG1 or ACSL3 or ACSBG2 or SLC27A2 or ACSL1 or ACSL6 or ACSL5 or MEIKIN. PMID 9784915.
- 10,11-dihydro-12-epi-LTB4 + NADP+ <-> 10,11-dihydro-12-oxo-LTB4 + H+ + NADPH in the peroxisome. MAR01282 (EC 1.1.1.184), encoded by DHRS4 or CBR1 or CBR3.
- leukotriene B4 + NAD+ -> 12-keto-LTB4 + H+ + NADH in the peroxisome. MAR01106 (EC 1.1.1.184), encoded by DHRS4 or CBR1 or CBR3. PMID 9862787, 11368003, 9799565.
- 12-oxo-10,11-dihydro-20-COOH-LTB4 + NADP+ <-> 12-oxo-20-carboxy-LTB4 + H+ + NADPH in the cytosol. MAR01116 (EC 1.1.1.184), encoded by DHRS4 or CBR1 or CBR3. PMID 8244977, 9862787.
- 12-oxo-10,11-dihydro-20-COOH-LTB4 + NADP+ <-> 12-oxo-20-carboxy-LTB4 + H+ + NADPH in the endoplasmic reticulum. MAR01117 (EC 1.1.1.184), encoded by DHRS4 or CBR1 or CBR3. PMID 8244977, 9862787.
- H+ + leukotriene B4 + NADPH + O2 -> 20-OH-LTB4 + H2O + NADP+ in the mitochondria. MAR01127 (EC 1.14.13.30), encoded by CYP4F11 or CYP4F22 or CYP4F2 or CYP4F8 or CYP4F3.
- 20-OH-LTB4 + NAD+ <-> 20-oxo-LTB4 + H+ + NADH in the mitochondria. MAR01130 (EC 1.1.1.1), encoded by ADHFE1 or ADH6 or ADH1A or ADH7 or ADH1B or ADH5 or ADH4 or ADH1C. PMID 9862787, 11368003, 9799565.
- 20-COOH-LTB4 + 2 H+ + NADH <-> 20-oxo-LTB4 + H2O + NAD+ in the mitochondria. MAR01133 (EC 1.2.1.3), encoded by ALDH3A2 or ALDH2 or ALDH1B1 or ALDH9A1 or ALDH7A1. PMID 9799565, 9862787, 11368003.
- H+ + leukotriene B4 + NADPH + O2 -> 20-OH-LTB4 + H2O + NADP+ in the endoplasmic reticulum. MAR01128 (EC 1.14.13.30), encoded by CYP4F11 or CYP4F22 or CYP4F2 or CYP4F8 or CYP4F3. Closed in the default model.
- 20-OH-LTB4 + NAD+ -> 20-oxo-LTB4 + H+ + NADH in the endoplasmic reticulum. MAR01131 (EC 1.1.1.1), encoded by ADHFE1 or ADH6 or ADH1A or ADH7 or ADH1B or ADH5 or ADH4 or ADH1C. PMID 9862787, 11368003, 9799565. Closed in the default model.
- 20-OH-LTB4 + H+ + NADPH + O2 -> 20-dihydroxy-LTB4 + H2O + NADP+ in the endoplasmic reticulum. MAR01138 (EC 1.14.13.30), encoded by CYP4F11 or CYP4F22 or CYP4F2 or CYP4F8 or CYP4F3. PMID 9799565, 9862787, 11368003. Closed in the default model.
- 20-dihydroxy-LTB4 -> 20-oxo-LTB4 + H2O in the endoplasmic reticulum. MAR01136, no gene assigned. PMID 9799565, 9862787, 11368003. Closed in the default model.
- 20-dihydroxy-LTB4 + H+ + NADPH + O2 -> 20-trihydroxy-LTB4 + H2O + NADP+ in the endoplasmic reticulum. MAR01140 (EC 1.14.13.30), encoded by CYP4F11 or CYP4F22 or CYP4F2 or CYP4F8 or CYP4F3. PMID 9799565, 9862787, 11368003. Closed in the default model.
- 20-COOH-LTB4 + 2 H+ + NADH -> 20-oxo-LTB4 + H2O + NAD+ in the endoplasmic reticulum. MAR01134 (EC 1.2.1.3), encoded by ALDH3A2 or ALDH2 or ALDH1B1 or ALDH9A1 or ALDH7A1. PMID 9799565, 9862787, 11368003. Closed in the default model.
- 20-COOH-LTB4 + H+ + H2O -> 20-trihydroxy-LTB4 in the endoplasmic reticulum. MAR01142, no gene assigned. PMID 9799565, 9862787, 11368003. Closed in the default model.
- 5-oxo-6-trans-LTB4 + H+ + NADPH <-> 6-trans-LTB4 + NADP+ in the cytosol. MAR01146 (EC 1.1.1.184), encoded by DHRS4 or CBR1 or CBR3. PMID 9694844.
- 5-oxo-6-trans-LTB4 + H+ + NADPH <-> 6-trans-LTB4 + NADP+ in the mitochondria. MAR01147 (EC 1.1.1.184), encoded by DHRS4 or CBR1 or CBR3. PMID 9694844.
- 5-oxo-6-trans-LTB4 + H+ + NADPH <-> 6-trans-LTB4 + NADP+ in the peroxisome. MAR01148 (EC 1.1.1.184), encoded by DHRS4 or CBR1 or CBR3. PMID 9694844.
- 5-oxo-6-trans-LTB4 + H+ + NADPH <-> 6,7-dihydro-5-oxo-LTB4 + NADP+ in the cytosol. MAR01149, encoded by CYP3A43 or CYP2D6 or CYP3A5 or CYP2C18 or CYP2E1 or CYP2J2 or CYP19A1 or CYP1B1 or CYP2C9 or CYP2C8 or CYP1A1 or CYP1A2 or CYP4B1 or CYP2U1 or CYP3A4 or CYP3A7 or CYP2S1 or CYP4F11 or CYP4Z1 or CYP4F12 or CYP4X1 or CYP4F8 or CYP2B6 or CYP2F1 or CYP2A13 or CYP2A7 or CYP2A6 or CYP3A7-CYP3A51P.
- 6,7-dihydro-5-oxo-LTB4 + H+ + NADPH <-> 6,7-dihydro-LTB4 + NADP+ in the cytosol. MAR01153 (EC 1.14.14.1), encoded by CYP3A43 or CYP2D6 or CYP3A5 or CYP2C18 or CYP2E1 or CYP2J2 or CYP19A1 or CYP1B1 or CYP2C9 or CYP2C8 or CYP1A1 or CYP1A2 or CYP4B1 or CYP2U1 or CYP3A4 or CYP3A7 or CYP2C19 or CYP2S1 or CYP4F11 or CYP4Z1 or CYP4F12 or CYP4X1 or CYP4F8 or CYP2B6 or CYP2F1 or CYP2A13 or CYP2A7 or CYP2A6 or CYP3A7-CYP3A51P. PMID 9694844.
- 5-oxo-12(R)-hydroxy-eicosa-(8E,10E,14Z)-trienoyl-CoA + AMP + PPi <-> 6,7-dihydro-5-oxo-LTB4 + ATP + CoA in the cytosol. MAR01157 (EC 6.2.1.3), encoded by ACSL4 or ACSBG1 or ACSL3 or ACSBG2 or SLC27A2 or ACSL1 or ACSL6 or ACSL5 or MEIKIN. PMID 9784915.
- 5-oxo-6-trans-LTB4 + H+ + NADPH <-> 6,7-dihydro-5-oxo-LTB4 + NADP+ in the mitochondria. MAR01150, encoded by CYP3A43 or CYP2D6 or CYP3A5 or CYP2C18 or CYP2E1 or CYP2J2 or CYP19A1 or CYP1B1 or CYP2C9 or CYP2C8 or CYP1A1 or CYP1A2 or CYP4B1 or CYP2U1 or CYP3A4 or CYP3A7 or CYP2S1 or CYP4F11 or CYP4Z1 or CYP4F12 or CYP4X1 or CYP4F8 or CYP2B6 or CYP2F1 or CYP2A13 or CYP2A7 or CYP2A6 or CYP3A7-CYP3A51P.
- 6,7-dihydro-5-oxo-LTB4 + H+ + NADPH <-> 6,7-dihydro-LTB4 + NADP+ in the mitochondria. MAR01154 (EC 1.14.14.1), encoded by CYP3A43 or CYP2D6 or CYP3A5 or CYP2C18 or CYP2E1 or CYP2J2 or CYP19A1 or CYP1B1 or CYP2C9 or CYP2C8 or CYP1A1 or CYP1A2 or CYP4B1 or CYP2U1 or CYP3A4 or CYP3A7 or CYP2C19 or CYP2S1 or CYP4F11 or CYP4Z1 or CYP4F12 or CYP4X1 or CYP4F8 or CYP2B6 or CYP2F1 or CYP2A13 or CYP2A7 or CYP2A6 or CYP3A7-CYP3A51P. PMID 9694844.
- 5-oxo-6-trans-LTB4 + H+ + NADPH <-> 6,7-dihydro-5-oxo-LTB4 + NADP+ in the endoplasmic reticulum. MAR01151, encoded by CYP3A43 or CYP2D6 or CYP3A5 or CYP2C18 or CYP2E1 or CYP2J2 or CYP19A1 or CYP1B1 or CYP2C9 or CYP2C8 or CYP1A1 or CYP1A2 or CYP4B1 or CYP2U1 or CYP3A4 or CYP3A7 or CYP2S1 or CYP4F11 or CYP4Z1 or CYP4F12 or CYP4X1 or CYP4F8 or CYP2B6 or CYP2F1 or CYP2A13 or CYP2A7 or CYP2A6 or CYP3A7-CYP3A51P.
- 6,7-dihydro-5-oxo-LTB4 + H+ + NADPH <-> 6,7-dihydro-LTB4 + NADP+ in the endoplasmic reticulum. MAR01155 (EC 1.14.14.1), encoded by CYP3A43 or CYP2D6 or CYP3A5 or CYP2C18 or CYP2E1 or CYP2J2 or CYP19A1 or CYP1B1 or CYP2C9 or CYP2C8 or CYP1A1 or CYP1A2 or CYP4B1 or CYP2U1 or CYP3A4 or CYP3A7 or CYP2C19 or CYP2S1 or CYP4F11 or CYP4Z1 or CYP4F12 or CYP4X1 or CYP4F8 or CYP2B6 or CYP2F1 or CYP2A13 or CYP2A7 or CYP2A6 or CYP3A7-CYP3A51P. PMID 9694844.
- 5-oxo-6-trans-LTB4 + H+ + NADPH <-> 6,7-dihydro-5-oxo-LTB4 + NADP+ in the peroxisome. MAR01152, encoded by CYP3A43 or CYP2D6 or CYP3A5 or CYP2C18 or CYP2E1 or CYP2J2 or CYP19A1 or CYP1B1 or CYP2C9 or CYP2C8 or CYP1A1 or CYP1A2 or CYP4B1 or CYP2U1 or CYP3A4 or CYP3A7 or CYP2S1 or CYP4F11 or CYP4Z1 or CYP4F12 or CYP4X1 or CYP4F8 or CYP2B6 or CYP2F1 or CYP2A13 or CYP2A7 or CYP2A6 or CYP3A7-CYP3A51P.
- 6,7-dihydro-5-oxo-LTB4 + H+ + NADPH <-> 6,7-dihydro-LTB4 + NADP+ in the peroxisome. MAR01156 (EC 1.14.14.1), encoded by CYP3A43 or CYP2D6 or CYP3A5 or CYP2C18 or CYP2E1 or CYP2J2 or CYP19A1 or CYP1B1 or CYP2C9 or CYP2C8 or CYP1A1 or CYP1A2 or CYP4B1 or CYP2U1 or CYP3A4 or CYP3A7 or CYP2C19 or CYP2S1 or CYP4F11 or CYP4Z1 or CYP4F12 or CYP4X1 or CYP4F8 or CYP2B6 or CYP2F1 or CYP2A13 or CYP2A7 or CYP2A6 or CYP3A7-CYP3A51P. PMID 9694844.
- 5-oxo-12(R)-hydroxy-eicosa-(8E,10E,14Z)-trienoyl-CoA + AMP + PPi -> 6,7-dihydro-5-oxo-LTB4 + ATP + CoA in the mitochondria. MAR01158 (EC 6.2.1.3), encoded by ACSL4 or ACSBG1 or ACSL3 or ACSBG2 or SLC27A2 or ACSL1 or ACSL6 or ACSL5 or MEIKIN. PMID 9784915. Closed in the default model.
- 5-oxo-12(R)-hydroxy-eicosa-(8E,10E,14Z)-trienoyl-CoA + AMP + PPi -> 6,7-dihydro-5-oxo-LTB4 + ATP + CoA in the endoplasmic reticulum. MAR01159 (EC 6.2.1.3), encoded by ACSL4 or ACSBG1 or ACSL3 or ACSBG2 or SLC27A2 or ACSL1 or ACSL6 or ACSL5 or MEIKIN. PMID 9784915. Closed in the default model.
- 5-oxo-12(R)-hydroxy-eicosa-(8E,10E,14Z)-trienoyl-CoA + AMP + PPi -> 6,7-dihydro-5-oxo-LTB4 + ATP + CoA in the peroxisome. MAR01160 (EC 6.2.1.3), encoded by ACSL4 or ACSBG1 or ACSL3 or ACSBG2 or SLC27A2 or ACSL1 or ACSL6 or ACSL5 or MEIKIN. PMID 9784915. Closed in the default model.
- 5-oxo-12(R)-hydroxy-eicosa-(8E,10E,14Z)-trienoyl-CoA + O2 -> 5-oxo-12(R)-hydroxy-eicosa-(2E,8E,10E,14Z)-tetraenoyl-CoA + H2O2 in the mitochondria. MAR01161 (EC 1.3.3.6), encoded by ACOX3 or ACOX1. PMID 7649996.
- 5-oxo-12(R)-hydroxy-eicosa-(2E,8E,10E,14Z)-tetraenoyl-CoA + H2O -> 3(S),12(R)-dihydroxy-5-oxo-eicosa-(8E,10E,14Z)-trienoyl-CoA in the mitochondria. MAR01163 (EC 4.2.1.17), encoded by HADHA and EHHADH and ECHS1. PMID 7649996.
- 3(S),12(R)-dihydroxy-5-oxo-eicosa-(8E,10E,14Z)-trienoyl-CoA + NAD+ -> 3,5-dioxo-12(R)-hydroxy-eicosa-(8E,10E,14Z)-trienoyl-CoA + H+ + NADH in the mitochondria. MAR01165 (EC 1.1.1.35, 1.1.1.211), encoded by HSD17B10 and HADHA and HADH. PMID 7649996.
- 3,5-dioxo-12(R)-hydroxy-eicosa-(8E,10E,14Z)-trienoyl-CoA + CoA -> 3-oxo-10(R)-hydroxy-octadeca-(6E,8E,12Z)-trienoyl-CoA + acetyl-CoA in the mitochondria. MAR01167 (EC 2.3.1.16, 1.1.1.211), encoded by HADHA and HADHB and ACAA2. PMID 7649996.
- 3-oxo-10(R)-hydroxy-octadeca-(6E,8E,12Z)-trienoyl-CoA + H2O -> 3-oxo-10(R)-hydroxy-octadeca-(6E,8E,12Z)-trienoate + CoA + H+ in the mitochondria. MAR01170 (EC 3.1.2.2), encoded by ACOT7 or ACOT2 or BAAT or ACOT4 or ACOT1 or ACOT6. PMID 11673457.
- 5-oxo-12(R)-hydroxy-eicosa-(8E,10E,14Z)-trienoyl-CoA + O2 -> 5-oxo-12(R)-hydroxy-eicosa-(2E,8E,10E,14Z)-tetraenoyl-CoA + H2O2 in the peroxisome. MAR01162 (EC 1.3.3.6), encoded by ACOX3 or ACOX1. PMID 7649996.
- 5-oxo-12(R)-hydroxy-eicosa-(2E,8E,10E,14Z)-tetraenoyl-CoA + H2O -> 3(S),12(R)-dihydroxy-5-oxo-eicosa-(8E,10E,14Z)-trienoyl-CoA in the peroxisome. MAR01164 (EC 4.2.1.17), encoded by HADHA and EHHADH and ECI1 and ECI2. PMID 7649996.
- 3(S),12(R)-dihydroxy-5-oxo-eicosa-(8E,10E,14Z)-trienoyl-CoA + NAD+ -> 3,5-dioxo-12(R)-hydroxy-eicosa-(8E,10E,14Z)-trienoyl-CoA + H+ + NADH in the peroxisome. MAR01166 (EC 1.1.1.35, 1.1.1.211), encoded by ACAA1 and EHHADH and HSD17B4. PMID 7649996.
- 3,5-dioxo-12(R)-hydroxy-eicosa-(8E,10E,14Z)-trienoyl-CoA + CoA -> 3-oxo-10(R)-hydroxy-octadeca-(6E,8E,12Z)-trienoyl-CoA + acetyl-CoA in the peroxisome. MAR01168 (EC 2.3.1.16), encoded by ACAA1 and MYO5B. PMID 7649996.
- 3-oxo-10(R)-hydroxy-octadeca-(6E,8E,12Z)-trienoyl-CoA + H2O -> 3-oxo-10(R)-hydroxy-octadeca-(6E,8E,12Z)-trienoate + CoA + H+ in the peroxisome. MAR01171 (EC 3.1.2.2), encoded by ACOT7 or ACOT2 or BAAT or ACOT4 or ACOT1 or ACOT6. PMID 11673457.
- 5-oxo-(6E)-12-epi-LTB4 <-> 5-oxo-12-HETE in the cytosol. MAR01186, no gene assigned. PMID 1326548, 7929234.
- 5-oxo-(6E)-12-epi-LTB4 + H+ + NADPH <-> 6-trans-12-epi-LTB4 + NADP+ in the cytosol. MAR01190 (EC 1.1.1.184), encoded by DHRS4 or CBR1 or CBR3. PMID 9694844.
- 5-oxo-(6E)-12-epi-LTB4 + H+ + NADPH <-> 6-trans-12-epi-LTB4 + NADP+ in the mitochondria. MAR01191 (EC 1.1.1.184), encoded by DHRS4 or CBR1 or CBR3. PMID 9694844.
- 5-oxo-(6E)-12-epi-LTB4 + H+ + NADPH <-> 6-trans-12-epi-LTB4 + NADP+ in the peroxisome. MAR01192 (EC 1.1.1.184), encoded by DHRS4 or CBR1 or CBR3. PMID 9694844.
- 5-oxo-(6E)-12-epi-LTB4 + H+ + NADPH <-> 6,7-dihydro-5-oxo-12-epi-LTB4 + NADP+ in the cytosol. MAR01193 (EC 1.14.14.1), encoded by CYP3A43 or CYP2D6 or CYP3A5 or CYP2C18 or CYP2E1 or CYP2J2 or CYP19A1 or CYP1B1 or CYP2C9 or CYP2C8 or CYP1A1 or CYP1A2 or CYP4B1 or CYP2U1 or CYP3A4 or CYP3A7 or CYP2C19 or CYP2S1 or CYP4F11 or CYP4Z1 or CYP4F12 or CYP4X1 or CYP4F8 or CYP2B6 or CYP2F1 or CYP2A13 or CYP2A7 or CYP2A6 or CYP3A7-CYP3A51P. PMID 9694844.
- 6,7-dihydro-12-epi-LTB4 + NADP+ <-> 6,7-dihydro-5-oxo-12-epi-LTB4 + H+ + NADPH in the cytosol. MAR01197, no gene assigned.
- 5-oxo-12(S)-hydroxy-eicosa-(8E,10E,14Z)-trienoyl-CoA + AMP + PPi <-> 6,7-dihydro-5-oxo-12-epi-LTB4 + ATP + CoA in the cytosol. MAR01200 (EC 6.2.1.3), encoded by ACSL4 or ACSBG1 or ACSL3 or ACSBG2 or SLC27A2 or ACSL1 or ACSL6 or ACSL5 or MEIKIN. PMID 9784915.
- 5-oxo-(6E)-12-epi-LTB4 + H+ + NADPH <-> 6,7-dihydro-5-oxo-12-epi-LTB4 + NADP+ in the mitochondria. MAR01194 (EC 1.14.14.1), encoded by CYP3A43 or CYP2D6 or CYP3A5 or CYP2C18 or CYP2E1 or CYP2J2 or CYP19A1 or CYP1B1 or CYP2C9 or CYP2C8 or CYP1A1 or CYP1A2 or CYP4B1 or CYP2U1 or CYP3A4 or CYP3A7 or CYP2C19 or CYP2S1 or CYP4F11 or CYP4Z1 or CYP4F12 or CYP4X1 or CYP4F8 or CYP2B6 or CYP2F1 or CYP2A13 or CYP2A7 or CYP2A6 or CYP3A7-CYP3A51P. PMID 9694844.
- 6,7-dihydro-12-epi-LTB4 + NADP+ <-> 6,7-dihydro-5-oxo-12-epi-LTB4 + H+ + NADPH in the mitochondria. MAR01198, no gene assigned.
- 5-oxo-12(S)-hydroxy-eicosa-(8E,10E,14Z)-trienoyl-CoA + AMP + PPi <-> 6,7-dihydro-5-oxo-12-epi-LTB4 + ATP + CoA in the mitochondria. MAR01201 (EC 6.2.1.3), encoded by ACSL4 or ACSBG1 or ACSL3 or ACSBG2 or SLC27A2 or ACSL1 or ACSL6 or ACSL5 or MEIKIN. PMID 9784915.
- 5-oxo-(6E)-12-epi-LTB4 + H+ + NADPH <-> 6,7-dihydro-5-oxo-12-epi-LTB4 + NADP+ in the endoplasmic reticulum. MAR01195 (EC 1.14.14.1), encoded by CYP3A43 or CYP2D6 or CYP3A5 or CYP2C18 or CYP2E1 or CYP2J2 or CYP19A1 or CYP1B1 or CYP2C9 or CYP2C8 or CYP1A1 or CYP1A2 or CYP4B1 or CYP2U1 or CYP3A4 or CYP3A7 or CYP2C19 or CYP2S1 or CYP4F11 or CYP4Z1 or CYP4F12 or CYP4X1 or CYP4F8 or CYP2B6 or CYP2F1 or CYP2A13 or CYP2A7 or CYP2A6 or CYP3A7-CYP3A51P. PMID 9694844.
- 5-oxo-12(S)-hydroxy-eicosa-(8E,10E,14Z)-trienoyl-CoA + AMP + PPi <-> 6,7-dihydro-5-oxo-12-epi-LTB4 + ATP + CoA in the endoplasmic reticulum. MAR01202 (EC 6.2.1.3), encoded by ACSL4 or ACSBG1 or ACSL3 or ACSBG2 or SLC27A2 or ACSL1 or ACSL6 or ACSL5 or MEIKIN. PMID 9784915.
- 5-oxo-(6E)-12-epi-LTB4 + H+ + NADPH <-> 6,7-dihydro-5-oxo-12-epi-LTB4 + NADP+ in the peroxisome. MAR01196 (EC 1.14.14.1), encoded by CYP3A43 or CYP2D6 or CYP3A5 or CYP2C18 or CYP2E1 or CYP2J2 or CYP19A1 or CYP1B1 or CYP2C9 or CYP2C8 or CYP1A1 or CYP1A2 or CYP4B1 or CYP2U1 or CYP3A4 or CYP3A7 or CYP2C19 or CYP2S1 or CYP4F11 or CYP4Z1 or CYP4F12 or CYP4X1 or CYP4F8 or CYP2B6 or CYP2F1 or CYP2A13 or CYP2A7 or CYP2A6 or CYP3A7-CYP3A51P. PMID 9694844.
- 6,7-dihydro-12-epi-LTB4 + NADP+ <-> 6,7-dihydro-5-oxo-12-epi-LTB4 + H+ + NADPH in the peroxisome. MAR01199, no gene assigned.
- 5-oxo-12(S)-hydroxy-eicosa-(8E,10E,14Z)-trienoyl-CoA + AMP + PPi <-> 6,7-dihydro-5-oxo-12-epi-LTB4 + ATP + CoA in the peroxisome. MAR01203 (EC 6.2.1.3), encoded by ACSL4 or ACSBG1 or ACSL3 or ACSBG2 or SLC27A2 or ACSL1 or ACSL6 or ACSL5 or MEIKIN. PMID 9784915.
- 5-oxo-12(S)-hydroxy-eicosa-(8E,10E,14Z)-trienoyl-CoA + O2 -> 5-oxo-12(S)-hydroxy-eicosa-(2E,8E,10E,14Z)-tetraenoyl-CoA + H2O2 in the mitochondria. MAR01204 (EC 1.3.3.6), encoded by ACOX3 or ACOX1. PMID 7649996.
- 5-oxo-12(S)-hydroxy-eicosa-(2E,8E,10E,14Z)-tetraenoyl-CoA + H2O -> 3(S),12(S)-dihydroxy-5-oxo-eicosa-(8E,10E,14Z)-trienoyl-CoA in the mitochondria. MAR01206 (EC 4.2.1.17), encoded by HADHA and EHHADH and ECHS1. PMID 7649996.
- 3(S),12(S)-dihydroxy-5-oxo-eicosa-(8E,10E,14Z)-trienoyl-CoA + NAD+ -> 3,5-dioxo-12(S)-hydroxy-eicosa-(8E,10E,14Z)-trienoyl-CoA + H+ + NADH in the mitochondria. MAR01208 (EC 1.1.1.35, 1.1.1.211), encoded by HSD17B10 and HADHA and HADH. PMID 7649996.
- 3,5-dioxo-12(S)-hydroxy-eicosa-(8E,10E,14Z)-trienoyl-CoA + CoA -> 3-oxo-10(S)-hydroxy-octadeca-(6E,8E,12Z)-trienoyl-CoA + acetyl-CoA in the mitochondria. MAR01210 (EC 2.3.1.16, 1.1.1.211), encoded by HADHA and HADHB and ACAA2. PMID 7649996.
- 3-oxo-10(S)-hydroxy-octadeca-(6E,8E,12Z)-trienoyl-CoA + H2O -> 3-oxo-10(S)-hydroxy-octadeca-(6E,8E,12Z)-trienoate + CoA + H+ in the mitochondria. MAR01212 (EC 3.1.2.2), encoded by ACOT7 or ACOT2 or BAAT or ACOT4 or ACOT1 or ACOT6. PMID 11673457.
- 5-oxo-12(S)-hydroxy-eicosa-(8E,10E,14Z)-trienoyl-CoA + O2 -> 5-oxo-12(S)-hydroxy-eicosa-(2E,8E,10E,14Z)-tetraenoyl-CoA + H2O2 in the peroxisome. MAR01205 (EC 1.3.3.6), encoded by ACOX3 or ACOX1. PMID 7649996.
- 5-oxo-12(S)-hydroxy-eicosa-(2E,8E,10E,14Z)-tetraenoyl-CoA + H2O -> 3(S),12(S)-dihydroxy-5-oxo-eicosa-(8E,10E,14Z)-trienoyl-CoA in the peroxisome. MAR01207 (EC 4.2.1.17), encoded by HADHA and EHHADH and ECI1 and ECI2. PMID 7649996.
- 3(S),12(S)-dihydroxy-5-oxo-eicosa-(8E,10E,14Z)-trienoyl-CoA + NAD+ -> 3,5-dioxo-12(S)-hydroxy-eicosa-(8E,10E,14Z)-trienoyl-CoA + H+ + NADH in the peroxisome. MAR01209 (EC 1.1.1.35, 1.1.1.211), encoded by ACAA1 and EHHADH and HSD17B4. PMID 7649996.
- 3,5-dioxo-12(S)-hydroxy-eicosa-(8E,10E,14Z)-trienoyl-CoA + CoA -> 3-oxo-10(S)-hydroxy-octadeca-(6E,8E,12Z)-trienoyl-CoA + acetyl-CoA in the peroxisome. MAR01211 (EC 2.3.1.16), encoded by ACAA1 and MYO5B. PMID 7649996.
- 3-oxo-10(S)-hydroxy-octadeca-(6E,8E,12Z)-trienoyl-CoA + H2O -> 3-oxo-10(S)-hydroxy-octadeca-(6E,8E,12Z)-trienoate + CoA + H+ in the peroxisome. MAR01213 (EC 3.1.2.2), encoded by ACOT7 or ACOT2 or BAAT or ACOT4 or ACOT1 or ACOT6. PMID 11673457.
- 20-COOH-10,11-dihydro-LTB4 + NADP+ -> 20-COOH-LTB4 + H+ + NADPH in the mitochondria. MAR01245 (EC 1.1.1.184), encoded by DHRS4 or CBR1 or CBR3. PMID 9862787, 8847485.
- 20-COOH-LTB4 + CoA + FAD + H2O + NAD+ -> 18-COOH-LTB4 + acetyl-CoA + FADH2 + H+ + NADH in the mitochondria. MAR01247, no gene assigned.
- 20-COOH-LTB4 + ATP + CoA <-> 20-CoA-20-oxo-LTB4 + AMP + PPi in the mitochondria. MAR01249 (EC 6.2.1.3), encoded by ACSL4 or ACSBG1 or ACSL3 or ACSBG2 or SLC27A2 or ACSL1 or ACSL6 or ACSL5 or MEIKIN. PMID 9784915.
- 20-CoA-20-oxo-LTB4 + O2 -> (18E)-20-oxo-20-CoA-LTB4 + H2O2 in the mitochondria. MAR01253 (EC 1.3.3.6), encoded by ACOX3 or ACOX1. PMID 12054595.
- (18E)-20-oxo-20-CoA-LTB4 + H2O -> 20-CoA-20-oxo-18r-hydroxy-LTB4 in the mitochondria. MAR01255 (EC 4.2.1.17), encoded by HADHA and EHHADH and ECHS1. PMID 12054595.
- 20-CoA-20-oxo-18r-hydroxy-LTB4 + NAD+ -> 18,20-dioxo-20-CoA-LTB4 + H+ + NADH in the mitochondria. MAR01257 (EC 1.1.1.35, 1.1.1.211), encoded by HSD17B10 and HADHA and HADH. PMID 12054595.
- 18,20-dioxo-20-CoA-LTB4 + CoA -> 18-CoA-18-oxo-dinor-LTB4 + acetyl-CoA in the mitochondria. MAR01259 (EC 2.3.1.16, 1.1.1.211), encoded by HADHA and HADHB and ACAA2. PMID 12054595.
- 18-CoA-18-oxo-dinor-LTB4 + H2O -> CoA + H+ + omega-carboxy-trinor-LTB4 in the mitochondria. MAR01261 (EC 3.1.2.2), encoded by ACOT7 or ACOT2 or BAAT or ACOT4 or ACOT1 or ACOT6. PMID 11673457.
- 20-COOH-10,11-dihydro-LTB4 + NADP+ -> 20-COOH-LTB4 + H+ + NADPH in the peroxisome. MAR01246 (EC 1.1.1.184), encoded by DHRS4 or CBR1 or CBR3. PMID 9862787, 8847485.
- 20-COOH-LTB4 + ATP + CoA <-> 20-CoA-20-oxo-LTB4 + AMP + PPi in the peroxisome. MAR01251 (EC 6.2.1.3), encoded by ACSL4 or ACSBG1 or ACSL3 or ACSBG2 or SLC27A2 or ACSL1 or ACSL6 or ACSL5 or MEIKIN. PMID 9784915.
- 20-CoA-20-oxo-LTB4 + O2 -> (18E)-20-oxo-20-CoA-LTB4 + H2O2 in the peroxisome. MAR01254 (EC 1.3.3.6), encoded by ACOX3 or ACOX1. PMID 12054595.
- (18E)-20-oxo-20-CoA-LTB4 + H2O -> 20-CoA-20-oxo-18r-hydroxy-LTB4 in the peroxisome. MAR01256 (EC 4.2.1.17), encoded by HADHA and EHHADH and ECI1 and ECI2. PMID 12054595.
- 20-CoA-20-oxo-18r-hydroxy-LTB4 + NAD+ -> 18,20-dioxo-20-CoA-LTB4 + H+ + NADH in the peroxisome. MAR01258 (EC 1.1.1.35, 1.1.1.211), encoded by ACAA1 and EHHADH and HSD17B4. PMID 12054595.
- 18,20-dioxo-20-CoA-LTB4 + CoA -> 18-CoA-18-oxo-dinor-LTB4 + acetyl-CoA in the peroxisome. MAR01260 (EC 2.3.1.16), encoded by ACAA1 and MYO5B. PMID 12054595.
- 18-CoA-18-oxo-dinor-LTB4 + H2O -> CoA + H+ + omega-carboxy-trinor-LTB4 in the peroxisome. MAR01262 (EC 3.1.2.2), encoded by ACOT7 or ACOT2 or BAAT or ACOT4 or ACOT1 or ACOT6. PMID 11673457.
- 20-COOH-LTB4 + ATP + CoA -> 20-CoA-20-oxo-LTB4 + AMP + PPi in the endoplasmic reticulum. MAR01250 (EC 6.2.1.3), encoded by ACSL4 or ACSBG1 or ACSL3 or ACSBG2 or SLC27A2 or ACSL1 or ACSL6 or ACSL5 or MEIKIN. PMID 9784915. Closed in the default model.
- 10,11-dihydro-LTB4-CoA + AMP + PPi -> 10,11-dihydro-LTB4 + ATP + CoA in the endoplasmic reticulum. MAR01265 (EC 6.2.1.3), encoded by ACSL4 or ACSBG1 or ACSL3 or ACSBG2 or SLC27A2 or ACSL1 or ACSL6 or ACSL5 or MEIKIN. PMID 9784915. Closed in the default model.
- 10,11-dihydro-LTB4 + H+ + NADPH + O2 -> 20-OH-10,11-dihydro-LTB4 + H2O + NADP+ in the endoplasmic reticulum. MAR01235 (EC 1.14.13.30), encoded by CYP4F11 or CYP4F22 or CYP4F2 or CYP4F8 or CYP4F3. PMID 9862787, 8244977. Closed in the default model.
- 20-OH-10,11-dihydro-LTB4 + H+ + NADPH + O2 -> 10,11-dihydro-20-dihydroxy-LTB4 + H2O + NADP+ in the endoplasmic reticulum. MAR01237 (EC 1.14.13.30), encoded by CYP4F11 or CYP4F22 or CYP4F2 or CYP4F8 or CYP4F3. PMID 9862787, 8244977.
- 10,11-dihydro-20-dihydroxy-LTB4 + H+ + NADPH + O2 -> 10,11-dihydro-20-trihydroxy-LTB4 + H2O + NADP+ in the endoplasmic reticulum. MAR01239 (EC 1.14.13.30), encoded by CYP4F11 or CYP4F22 or CYP4F2 or CYP4F8 or CYP4F3. PMID 9862787, 8244977.
- 10,11-dihydro-LTB4-CoA + O2 -> 5(S),12(R)-dihydroxy-eicosa-2,8-trans-6,14-cis-tetraenoyl-CoA + H2O2 in the mitochondria. MAR01270 (EC 1.3.3.6), encoded by ACOX3 or ACOX1. PMID 11368003, 9862787.
- 5(S),12(R)-dihydroxy-eicosa-2,8-trans-6,14-cis-tetraenoyl-CoA + H2O -> 3(S),5(S),12(R)-trihydroxy-eicosa-8-trans-6,14-cis-trienoyl-CoA in the mitochondria. MAR01272 (EC 4.2.1.17), encoded by HADHA and EHHADH and ECHS1. PMID 11368003, 9862787.
- 3(S),5(S),12(R)-trihydroxy-eicosa-8-trans-6,14-cis-trienoyl-CoA + NAD+ -> 3-oxo-5(S),12(R)-dihydroxy-eicosa-8-trans-6,14-cis-trienoyl-CoA + H+ + NADH in the mitochondria. MAR01274 (EC 1.1.1.35, 1.1.1.211), encoded by HSD17B10 and HADHA and HADH. PMID 11368003, 9862787.
- 3-oxo-5(S),12(R)-dihydroxy-eicosa-8-trans-6,14-cis-trienoyl-CoA + CoA -> 3(S),10(R)-OH-octadeca-6-trans-4,12-cis-trienoyl-CoA + acetyl-CoA in the mitochondria. MAR01276 (EC 2.3.1.16, 1.1.1.211), encoded by HADHA and HADHB and ACAA2. PMID 9862787, 11368003.
- 3(S),10(R)-OH-octadeca-6-trans-4,12-cis-trienoyl-CoA + H2O -> 3(S),10(R)-OH-octadeca-6-trans-4,12-cis-trienoate + CoA + H+ in the mitochondria. MAR01278 (EC 3.1.2.2), encoded by ACOT7 or ACOT2 or BAAT or ACOT4 or ACOT1 or ACOT6. PMID 11673457.
- 10,11-dihydro-LTB4-CoA + O2 -> 5(S),12(R)-dihydroxy-eicosa-2,8-trans-6,14-cis-tetraenoyl-CoA + H2O2 in the peroxisome. MAR01271 (EC 1.3.3.6), encoded by ACOX3 or ACOX1. PMID 11368003, 9862787.
- 5(S),12(R)-dihydroxy-eicosa-2,8-trans-6,14-cis-tetraenoyl-CoA + H2O -> 3(S),5(S),12(R)-trihydroxy-eicosa-8-trans-6,14-cis-trienoyl-CoA in the peroxisome. MAR01273 (EC 4.2.1.17), encoded by HADHA and EHHADH and ECI1 and ECI2. PMID 11368003, 9862787.
- 3(S),5(S),12(R)-trihydroxy-eicosa-8-trans-6,14-cis-trienoyl-CoA + NAD+ -> 3-oxo-5(S),12(R)-dihydroxy-eicosa-8-trans-6,14-cis-trienoyl-CoA + H+ + NADH in the peroxisome. MAR01275 (EC 1.1.1.35, 1.1.1.211), encoded by ACAA1 and EHHADH and HSD17B4. PMID 11368003, 9862787.
- 3-oxo-5(S),12(R)-dihydroxy-eicosa-8-trans-6,14-cis-trienoyl-CoA + CoA -> 3(S),10(R)-OH-octadeca-6-trans-4,12-cis-trienoyl-CoA + acetyl-CoA in the peroxisome. MAR01277 (EC 2.3.1.16), encoded by ACAA1 and MYO5B. PMID 9862787, 11368003.
- 3(S),10(R)-OH-octadeca-6-trans-4,12-cis-trienoyl-CoA + H2O -> 3(S),10(R)-OH-octadeca-6-trans-4,12-cis-trienoate + CoA + H+ in the peroxisome. MAR01279 (EC 3.1.2.2), encoded by ACOT7 or ACOT2 or BAAT or ACOT4 or ACOT1 or ACOT6. PMID 11673457.
- 10,11-dihydro-12-epi-LTB4 -> 10,11-dihydro-LTB4 in the cytosol. MAR01285, no gene assigned. PMID 9862787, 8244977. Closed in the default model.
- H+ + leukotriene E4 + NADPH + O2 -> 20-hydroxy-LTE4 + H2O + NADP+ in the peroxisome. MAR01287 (EC 1.14.13.34), no gene assigned. PMID 12054595.
- 20-hydroxy-LTE4 + NAD+ -> 20-oxo-LTE4 + H+ + NADH in the peroxisome. MAR01288 (EC 1.1.1.1), encoded by ADHFE1 or ADH6 or ADH1A or ADH7 or ADH1B or ADH5 or ADH4 or ADH1C. PMID 12054595.
- 20-oxo-LTE4 + H2O + NAD+ -> 20-COOH-LTE4 + 2 H+ + NADH in the peroxisome. MAR01289 (EC 1.2.1.3), encoded by ALDH3A2 or ALDH2 or ALDH1B1 or ALDH9A1 or ALDH7A1. PMID 12054595.
- 20-COOH-LTE4-CoA + AMP + PPi <-> 20-COOH-LTE4 + ATP + CoA in the peroxisome. MAR01290 (EC 6.2.1.3), encoded by ACSL4 or ACSBG1 or ACSL3 or ACSBG2 or SLC27A2 or ACSL1 or ACSL6 or ACSL5 or MEIKIN. PMID 9784915.
- 20-COOH-LTE4-CoA + O2 -> (18E)-20-oxo-20-CoA-LTE4 + H2O2 in the peroxisome. MAR01291 (EC 1.3.3.6), encoded by ACOX3 or ACOX1. PMID 12054595.
- (18E)-20-oxo-20-CoA-LTE4 + H2O -> 18(R)-hydroxy-20-oxo-20-CoA-LTE4 in the peroxisome. MAR01292 (EC 4.2.1.17), encoded by HADHA and EHHADH and ECI1 and ECI2. PMID 12054595.
- 18(R)-hydroxy-20-oxo-20-CoA-LTE4 + NAD+ -> 20-COOH-18-oxo-LTE4-CoA + H+ + NADH in the peroxisome. MAR01293 (EC 1.1.1.35, 1.1.1.211), encoded by ACAA1 and EHHADH and HSD17B4. PMID 12054595, 12054595.
- 20-COOH-18-oxo-LTE4-CoA + CoA -> acetyl-CoA + omega-COOH-dinor-LTE4-CoA in the peroxisome. MAR01294 (EC 2.3.1.16), encoded by ACAA1 and MYO5B. PMID 12054595.
- 18-COOH-LTE4 + CoA + H+ <-> H2O + omega-COOH-dinor-LTE4-CoA in the peroxisome. MAR01295 (EC 3.1.2.2), encoded by ACOT7 or ACOT2 or BAAT or ACOT4 or ACOT1 or ACOT6. PMID 11673457.
- O2 + omega-COOH-dinor-LTE4-CoA -> 18-COOH-(16E)-dinor-LTE5-CoA + H2O2 in the peroxisome. MAR01296 (EC 1.3.3.6), encoded by ACAA1 or ACOX3 or ACOX1 or ACOX2. PMID 12054595.
- 18-COOH-(15E)-dinor-LTE4-CoA + NADP+ <-> 18-COOH-(16E)-dinor-LTE5-CoA + H+ + NADPH in the peroxisome. MAR01297 (EC 1.3.1.34), encoded by DECR1 or DECR2. PMID 12054595.
- 16e-18-oxo-18-CoA-dinor-LTE4 <-> 18-COOH-(15E)-dinor-LTE4-CoA in the peroxisome. MAR01298 (EC 5.3.3.8), encoded by HADHA and EHHADH and ECI1 and ECI2. PMID 12054595.
- 16e-18-oxo-18-CoA-dinor-LTE4 + H2O -> 16(S)-hydroxy-18-oxo-18-CoA-LTE4 in the peroxisome. MAR01299 (EC 4.2.1.17), encoded by HADHA and EHHADH and ECI1 and ECI2. PMID 12054595.
- 16(S)-hydroxy-18-oxo-18-CoA-LTE4 + NAD+ -> 16,18-oxo-18-CoA-dinor-LTE4 + H+ + NADH in the peroxisome. MAR01300 (EC 1.1.1.35, 1.1.1.211), encoded by ACAA1 and EHHADH and HSD17B4. PMID 12054595, 12054595.
- 16e-18-oxo-18-CoA-dinor-LTE4 + CoA + H2O -> acetyl-CoA + 5 H+ + omega-COOH-tetranor-LTE3-CoA in the peroxisome. MAR01301 (EC 2.3.1.16), encoded by ACAA1 and MYO5B.
- 3 H+ + O2 + omega-COOH-tetranor-LTE3-CoA -> (13E)-tetranor-16-oxo-16-CoA-LTE4 + H2O2 in the peroxisome. MAR01303 (EC 1.3.3.6), encoded by ACOX3 or ACOX1.
- (13E)-tetranor-16-oxo-16-CoA-LTE4 + H2O -> (13E)-tetranor-16-carboxy-LTE4 + CoA + H+ in the peroxisome. MAR01304 (EC 3.1.2.2), encoded by ACOT7 or ACOT2 or BAAT or ACOT4 or ACOT1 or ACOT6. PMID 11673457.

Subsystem: Leukotriene metabolism